NM10 (wtscott31/megasphaera-mjr8396c-gem): L-arginine biosynthesis II (acetyl cycle)
Organism: an organism or community that the file does not name
9 reactions and 10 genes.

reaction | equation | compartment | EC | gene rule | PMID
hydrogen-carbonate:L-glutamine amido-ligase (ADP-forming, carbamate-phosphorylating) | H2O + 2 ATP + L-Glutamine + H2CO3 → 2 H+ + 2 ADP + Phosphate + L-Glutamate + Carbamoylphosphate | cytosol | 6.3.5.5 | APHY01000037_1_15 and APHY01000037_1_16 | -
Acetyl-CoA:L-glutamate N-acetyltransferase | L-Glutamate + Acetyl-CoA → H+ + CoA + N-Acetyl-L-glutamate | cytosol | 2.3.1.1 | APHY01000030_1_42 | -
ATP:N-acetyl-L-glutamate 5-phosphotransferase | ATP + N-Acetyl-L-glutamate ⇌ ADP + n-acetylglutamyl-phosphate | cytosol | 2.7.2.8 | APHY01000047_1_3 | -
N-acetyl-L-glutamate-5-semialdehyde:NADP+ 5-oxidoreductase (phosphrylating) | Phosphate + NADP + 2-Acetamido-5-oxopentanoate ⇌ H+ + NADPH + n-acetylglutamyl-phosphate | cytosol | 1.2.1.38 | APHY01000037_1_12 | -
N2-Acetyl-L-ornithine:2-oxoglutarate aminotransferase | 2-Oxoglutarate + N-Acetylornithine ⇌ L-Glutamate + 2-Acetamido-5-oxopentanoate | cytosol | 2.6.1.11 | APHY01000038_1_14 or APHY01000047_1_4 or APHY01000057_1_5 | -
Carbamoyl-phosphate:L-ornithine carbamoyltransferase | Carbamoylphosphate + Ornithine → H+ + Phosphate + Citrulline | cytosol | 2.1.3.3 | APHY01000105_1_4 | -
L-Citrulline:L-aspartate ligase (AMP-forming) | ATP + L-Aspartate + Citrulline → 2 H+ + AMP + PPi + L-Argininosuccinate | cytosol | 6.3.4.5 | APHY01000030_1_43 | -
2-(Nomega-L-arginino)succinate arginine-lyase (fumarate-forming) | L-Argininosuccinate ⇌ Fumarate + L-Arginine | cytosol | 4.3.2.1 | APHY01000030_1_42 | -
rxn07456 | NH3 + 2 ATP + H2CO3 → 2 H+ + 2 ADP + Phosphate + Carbamoylphosphate | cytosol | 6.3.5.5 | APHY01000037_1_15 and APHY01000037_1_16 | -